# Other types of O-glycan biosynthesis - Mycobacterium tuberculosis Beijing/NITR203
KEGG pathway mtj00514
Organism: Mycobacterium tuberculosis Beijing/NITR203 (Prokaryotes > Bacteria > Actinomycetota > Mycobacterium)
The steps and any description are KEGG's general ones. This genome's genes are matched to them by orthology.
Class: Metabolism > Glycan biosynthesis and metabolism

## Reactions
- Dolichyl phosphate D-mannose + [Protein]-L-serine <=> Dolichyl phosphate + G13027 (R07620, EC 2.4.1.109). Catalysed by dolichyl-phosphate-mannose-protein mannosyltransferase: J112_05415.
